Pathway: Biosynthesis of amino acids - Hemitrygon akajei (red stingray)
KEGG pathway haka01230
Organism: Hemitrygon akajei (red stingray) (Eukaryotes > Animals > other Vertebrates > Cartilaginous fishes)
The steps and any description are KEGG's general ones. This genome's genes are matched to them by orthology.
Class: Pathway map

[Urea cycle (module M00029, complete in this genome)]
Step 1: Ammonia => Carbamoyl phosphate. 2 ATP + Ammonia + CO2 + H2O <=> 2 ADP + Orthophosphate + Carbamoyl phosphate (R00149, EC 6.3.4.16). Catalysed by carbamoyl-phosphate synthase (ammonia): cps1 (140728135).
Step 2: Carbamoyl phosphate + L-Ornithine => L-Citrulline. Carbamoyl phosphate + L-Ornithine <=> Orthophosphate + L-Citrulline (R01398, EC 2.1.3.3). Catalysed by ornithine carbamoyltransferase: otc (140727794).
Step 3: L-Citrulline + L-Aspartate => N-(L-Arginino)succinate. ATP + L-Citrulline + L-Aspartate <=> AMP + Diphosphate + N-(L-Arginino)succinate (R01954, EC 6.3.4.5). Catalysed by argininosuccinate synthase: ass1 (140731247).
Step 4: N-(L-Arginino)succinate => L-Arginine + Fumarate. N-(L-Arginino)succinate <=> Fumarate + L-Arginine (R01086, EC 4.3.2.1). Catalysed by argininosuccinate lyase: asl (140731767).
Step 5: L-Arginine => L-Ornithine + Urea. L-Arginine + H2O <=> L-Ornithine + Urea (R00551, EC 3.5.3.1). Catalysed by arginase: arg2 (140725118).

[Glycolysis, core module involving three-carbon compounds (module M00002, complete in this genome)]
Step 1: Glycerone phosphate <=> D-Glyceraldehyde 3-phosphate. D-Glyceraldehyde 3-phosphate <=> Glycerone phosphate (R01015, EC 5.3.1.1). Catalysed by triosephosphate isomerase (TIM): 140722835.
Step 2: D-Glyceraldehyde 3-phosphate <=> 3-Phospho-D-glyceroyl phosphate. D-Glyceraldehyde 3-phosphate + Orthophosphate + NAD+ <=> 3-Phospho-D-glyceroyl phosphate + NADH + H+ (R01061, EC 1.2.1.12). Catalysed by glyceraldehyde 3-phosphate dehydrogenase (phosphorylating): gapdh (140721870).
Step 3: 3-Phospho-D-glyceroyl phosphate <=> 3-Phospho-D-glycerate. ATP + 3-Phospho-D-glycerate <=> ADP + 3-Phospho-D-glyceroyl phosphate (R01512, EC 2.7.2.3). Catalysed by phosphoglycerate kinase: pgk1 (140734258).
Step 4: 3-Phospho-D-glycerate <=> 2-Phospho-D-glycerate. Reaction R01518. No gene is listed for this step.
Step 5: 2-Phospho-D-glycerate <=> Phosphoenolpyruvate. 2-Phospho-D-glycerate <=> Phosphoenolpyruvate + H2O (R00658, EC 4.2.1.11). Catalysed by enolase 1/2/3: eno1a (140718466); enolase 4: eno4 (140715503).
Step 6: Phosphoenolpyruvate => Pyruvate. ATP + Pyruvate <=> ADP + Phosphoenolpyruvate (R00200, EC 2.7.1.40). Catalysed by pyruvate kinase: pkma (140714178).

[Pentose phosphate pathway, non-oxidative phase, fructose-6P => ribose-5P (module M00007, complete in this genome)]
Step 1: D-Fructose 6-phosphate + D-Glyceraldehyde 3-phosphate <=> D-Erythrose 4-phosphate + D-Xylulose 5-phosphate (R01067, EC 2.2.1.1). Catalysed by transketolase: 140741799.
Step 2: D-Erythrose 4-phosphate + D-Fructose 6-phosphate <=> Sedoheptulose 7-phosphate + D-Glyceraldehyde 3-phosphate. Sedoheptulose 7-phosphate + D-Glyceraldehyde 3-phosphate <=> D-Erythrose 4-phosphate + D-Fructose 6-phosphate (R08575, EC 2.2.1.2). Catalysed by transaldolase: taldo1 (140729538).
Step 3: Sedoheptulose 7-phosphate + D-Glyceraldehyde 3-phosphate <=> D-Ribose 5-phosphate + D-Xylulose 5-phosphate (R01641, EC 2.2.1.1). Catalysed by transketolase: 140741799.
Step 4: D-Xylulose 5-phosphate <=> D-Ribulose 5-phosphate. D-Ribulose 5-phosphate <=> D-Xylulose 5-phosphate (R01529, EC 5.1.3.1). Catalysed by ribulose-phosphate 3-epimerase: rpe (140728140).
Step 5: D-Ribulose 5-phosphate <=> D-Ribose 5-phosphate. D-Ribose 5-phosphate <=> D-Ribulose 5-phosphate (R01056, EC 5.3.1.6). Catalysed by ribose 5-phosphate isomerase A: rpia (140726159).

[Citrate cycle, first carbon oxidation, oxaloacetate => 2-oxoglutarate (module M00010, complete in this genome)]
Step 1: Oxaloacetate + Acetyl-CoA => Citrate. Citrate + CoA <=> Acetyl-CoA + H2O + Oxaloacetate (R00351, EC 2.3.3.1). Catalysed by citrate synthase: cs (140741276).
Step 2: Citrate => Isocitrate. Citrate <=> cis-Aconitate + H2O (R01325, EC 4.2.1.3). Catalysed by aconitate hydratase: aco2 (140719349), 140729131. Then: Isocitrate <=> cis-Aconitate + H2O (R01900, EC 4.2.1.3). Catalysed by aconitate hydratase: aco2, 140729131. Alternatively: Citrate <=> Isocitrate (R01324, EC 4.2.1.3). Catalysed by aconitate hydratase: aco2, 140729131.
Step 3: Isocitrate => 2-Oxoglutarate. Isocitrate + NADP+ <=> Oxalosuccinate + NADPH + H+ (R01899, EC 1.1.1.42). Catalysed by isocitrate dehydrogenase: idh2 (140718830), idh1 (140728300), 140729047. Then: Oxalosuccinate <=> 2-Oxoglutarate + CO2 (R00268, EC 1.1.1.42). Catalysed by isocitrate dehydrogenase: idh2, idh1, 140729047. Alternatively: Isocitrate + NADP+ <=> 2-Oxoglutarate + CO2 + NADPH + H+ (R00267, EC 1.1.1.42). Catalysed by isocitrate dehydrogenase: idh2, idh1, 140729047. Alternatively: Isocitrate + NAD+ <=> 2-Oxoglutarate + CO2 + NADH + H+ (R00709, EC 1.1.1.41). Catalysed by isocitrate dehydrogenase (NAD+): idh3a (140714111), idh3b (140726067).

[Proline biosynthesis, glutamate => proline (module M00015, complete in this genome)]
Step 1: L-Glutamate => L-Glutamyl 5-phosphate. ATP + L-Glutamate <=> ADP + L-Glutamyl 5-phosphate (R00239, EC 2.7.2.11). Catalysed by delta-1-pyrroline-5-carboxylate synthetase: aldh18a1 (140715225).
Step 2: L-Glutamyl 5-phosphate => L-Glutamate 5-semialdehyde. L-Glutamate 5-semialdehyde + Orthophosphate + NADP+ <=> L-Glutamyl 5-phosphate + NADPH + H+ (R03313, EC 1.2.1.41). Catalysed by delta-1-pyrroline-5-carboxylate synthetase: aldh18a1.
Step 3: L-Glutamate 5-semialdehyde => (S)-1-Pyrroline-5-carboxylate. L-Glutamate 5-semialdehyde <=> (S)-1-Pyrroline-5-carboxylate + H2O (R03314). Non-enzymatic.
Step 4: (S)-1-Pyrroline-5-carboxylate => L-Proline. L-Proline + NADP+ <=> (S)-1-Pyrroline-5-carboxylate + NADPH + H+ (R01251, EC 1.5.1.2). Catalysed by pyrroline-5-carboxylate reductase: 140714764, pycr3 (140732432).

[Cysteine biosynthesis, homocysteine + serine => cysteine (module M00338, complete in this genome)]
Step 1: L-Serine + L-Homocysteine => L-Cystathionine. L-Serine + L-Homocysteine <=> L-Cystathionine + H2O (R01290, EC 4.2.1.22). Catalysed by cystathionine beta-synthase: 140716683, cbsa (140727441).
Step 2: L-Cystathionine => L-Cysteine. L-Cystathionine + H2O <=> L-Cysteine + Ammonia + 2-Oxobutanoate (R01001, EC 4.4.1.1). Catalysed by cystathionine gamma-lyase: 140737026.

[Serine biosynthesis, glycerate-3P => serine (module M00020, partly present)]
Step 1: 3-Phospho-D-glycerate <=> 3-Phosphonooxypyruvate. 3-Phospho-D-glycerate + NAD+ <=> 3-Phosphonooxypyruvate + NADH + H+ (R01513, EC 1.1.1.95). Catalysed by D-3-phosphoglycerate dehydrogenase / 2-oxoglutarate reductase: phgdh (140728480).
Step 2: 3-Phosphonooxypyruvate <=> O-Phospho-L-serine. Reaction R04173. No gene is listed for this step.
Step 3: O-Phospho-L-serine => L-Serine. O-Phospho-L-serine + H2O <=> L-Serine + Orthophosphate (R00582, EC 3.1.3.3). Catalysed by phosphoserine phosphatase: psph (140731783).

[Further reactions]
- 3-Methyl-2-oxobutanoic acid <=> L-Valine. L-Valine + 2-Oxoglutarate <=> 3-Methyl-2-oxobutanoic acid + L-Glutamate (R01214, EC 2.6.1.42). Catalysed by branched-chain amino acid aminotransferase: bcat2 (140719070), bcat1 (140738589).
- (S)-3-Methyl-2-oxopentanoic acid <=> L-Isoleucine. L-Isoleucine + 2-Oxoglutarate <=> (S)-3-Methyl-2-oxopentanoic acid + L-Glutamate (R02199, EC 2.6.1.42). Catalysed by branched-chain amino acid aminotransferase: bcat2, bcat1.
- L-Homocysteine => L-Methionine. 5-Methyltetrahydrofolate + L-Homocysteine <=> Tetrahydrofolate + L-Methionine (R00946, EC 2.1.1.13). Catalysed by 5-methyltetrahydrofolate--homocysteine methyltransferase: mtr (140730318).
- L-Glutamate => N-Acetyl-L-glutamate. Acetyl-CoA + L-Glutamate <=> CoA + N-Acetyl-L-glutamate (R00259, EC 2.3.1.1). Catalysed by N-acetylglutamate synthase: nags (140741438).
- L-Threonine => 2-Oxobutanoate. L-Threonine <=> 2-Oxobutanoate + Ammonia (R00996, EC 4.3.1.19). Catalysed by threonine dehydratase: 140714225; L-serine/L-threonine ammonia-lyase: sdsl (140738304).
- L-Methionine => S-Adenosyl-L-methionine. Orthophosphate + Diphosphate + S-Adenosyl-L-methionine <=> ATP + L-Methionine + H2O (R00177, EC 2.5.1.6). Catalysed by S-adenosylmethionine synthetase: 140714206, mat2ab (140735506), mat2b (140739097).
- N-Acetylornithine => L-Ornithine. N-Acetylornithine + H2O <=> Acetate + L-Ornithine (R00669, EC 3.5.1.14). Catalysed by aminoacylase: 140741968.
- D-Fructose 6-phosphate <=> D-Fructose 1,6-bisphosphate. ATP + D-Fructose 6-phosphate <=> ADP + D-Fructose 1,6-bisphosphate (R00756, EC 2.7.1.11). Catalysed by 6-phosphofructokinase 1: 140728176, pfkpb (140732339), pfkmb (140741639).
- Pyruvate => Oxaloacetate. ATP + Pyruvate + HCO3- <=> ADP + Orthophosphate + Oxaloacetate (R00344, EC 6.4.1.1). Catalysed by pyruvate carboxylase: 140717871.
- L-Threonine <=> Glycine. L-Threonine <=> Glycine + Acetaldehyde (R00751, EC 4.1.2.48). Catalysed by threonine aldolase: tha1 (140714735).
- Glycine <=> L-Serine. 5,10-Methylenetetrahydrofolate + Glycine + H2O <=> Tetrahydrofolate + L-Serine (R00945, EC 2.1.2.1). Catalysed by glycine hydroxymethyltransferase: shmt1 (140735654), shmt2 (140741250).
- L-Serine => Pyruvate. L-Serine <=> Pyruvate + Ammonia (R00220, EC 4.3.1.17, 4.3.1.19). Catalysed by threonine dehydratase: 140714225; L-serine/L-threonine ammonia-lyase: sdsl.
- (S)-1-Pyrroline-5-carboxylate => L-Proline. L-Proline + NAD+ <=> (S)-1-Pyrroline-5-carboxylate + NADH + H+ (R01248, EC 1.5.1.2). Catalysed by pyrroline-5-carboxylate reductase: 140714764, pycr3.
- L-Phenylalanine => L-Tyrosine. Tetrahydrobiopterin + L-Phenylalanine + Oxygen <=> Dihydrobiopterin + L-Tyrosine + H2O (R01795, EC 1.14.16.1). Catalysed by phenylalanine-4-hydroxylase: pah (140734971).
- L-Leucine <=> 4-Methyl-2-oxopentanoate. L-Leucine + 2-Oxoglutarate <=> 4-Methyl-2-oxopentanoate + L-Glutamate (R01090, EC 2.6.1.42). Catalysed by branched-chain amino acid aminotransferase: bcat2, bcat1.

[Modules complete in this genome]
- Urea cycle (M00029)
- Cysteine biosynthesis, homocysteine + serine => cysteine (M00338)
- Citrate cycle, first carbon oxidation, oxaloacetate => 2-oxoglutarate (M00010)
- Glycolysis, core module involving three-carbon compounds (M00002)
- Pentose phosphate pathway, non-oxidative phase, fructose-6P => ribose-5P (M00007)
- Proline biosynthesis, glutamate => proline (M00015)
- Arginine biosynthesis, ornithine => arginine (M00844)
